Model Exported from COBRA Toolbox (emilpaulitz/PCM), a genome-scale metabolic model of an organism or community that the file does not name: subsystems with one or two reactions (part 1 of 2)

UMP synthesis
- H2O, water + 2 Adenosine 5-triphosphate + Glutamine + Bicarbonate => 2 Adenosine 5-diphosphate + Orthophosphate + Glutamate + 2 H+, proton + Carbamoyl phosphate in the chloroplast. CBP synthase (EC 6.3.5.5), encoded by ATZin9_1G36540 and ATZin9_3G36680.

CDP-diacylglycerol synthesis, chloroplast
- H+, proton [chloroplast] + Cytidine triphosphate [chloroplast] + [GP1001] PA(18:1(9Z)/16:0), prokaryotic [chloroplastMembrane] => Diphosphate, Pyrophosphate [chloroplast] + [GP1301] CDP-DG(18:1(9Z)/16:0), prokaryotic [chloroplastMembrane]. CDP-diacylglycerol synthase (EC 2.7.7.41), encoded by ATZin9_2G45220.
- H+, proton [chloroplast] + Cytidine triphosphate [chloroplast] + [GP1001] PA(18:1(9Z)/16:0), prokaryotic [chloroplastMembrane] => Diphosphate, Pyrophosphate [chloroplast] + [GP1301] CDP-DG(18:1(9Z)/16:0), prokaryotic [chloroplastMembrane]. CDP-diacylglycerol synthase (EC 2.7.7.41), encoded by ATZin9_3G55560.

MetaCyc:geranyl diphosphate biosynthesis
- [PR0101] Isopentenyl_diphosphate + Dimethylallyl_diphosphate => Diphosphate, Pyrophosphate + Geranyl_diphosphate in the chloroplast. dimethylallyltranstransferase_d0 (EC 2.5.1.1), no gene assigned.

THF recycling
- Adenosine 5-triphosphate + Formate + 5,6,7,8-Tetrahydrofolate => Adenosine 5-diphosphate + Orthophosphate + 10-Formyltetrahydrofolate in the chloroplast. For-THF ligase (EC 6.3.4.3), no gene assigned.

lysophosphatidic acid synthesis, chloroplast
- sn-Glycerol 3-phosphate [chloroplast] + [FA0706] 16:0-acp [Hexadecanoyl-[acyl-carrier-protein]] [chloroplast] => holo-[acyl-carrier-protein] [chloroplast] + [GP1005] LPA(16:0/0:0) [chloroplastMembrane]. glycerol 3-phosphate acyltransferase (EC 2.3.1.15), encoded by ATZin9_1G38540.
- sn-Glycerol 3-phosphate [chloroplast] + [FA0706] 18:1(9Z)-acp [Oleoyl-(acyl-carrier-protein)] [chloroplast] => holo-[acyl-carrier-protein] [chloroplast] + [GP1005] LPA(18:1(9Z)/0:0), prokaryotic [chloroplastMembrane]. glycerol 3-phosphate acyltransferase (EC 2.3.1.15), encoded by ATZin9_1G38540.

MetaCyc:L-glutamine biosynthesis I
- Adenosine 5-triphosphate + Glutamate + Ammonia => Adenosine 5-diphosphate + Orthophosphate + Glutamine + H+, proton in the chloroplast. Gln synthetase (EC 6.3.1.2), encoded by ATZin9_5G35620.

MetaCyc:ammonia assimilation cycle I
- Adenosine 5-triphosphate + Glutamate + Ammonia => Adenosine 5-diphosphate + Orthophosphate + Glutamine + H+, proton in the chloroplast. Gln synthetase (EC 6.3.1.2), encoded by ATZin9_5G35620.
- NADH + alpha-Ketoglutarate, 2-Oxoglutarate + Glutamine + H+, proton => 2 Glutamate + NAD+ in the chloroplast. L-glutamate:NAD+ oxidoreductase (transaminating) (EC 1.4.1.14), encoded by ATZin9_5G51920.

glutamine synthesis
- Adenosine 5-triphosphate + Glutamate + Ammonia => Adenosine 5-diphosphate + Orthophosphate + Glutamine + H+, proton in the chloroplast. Gln synthetase (EC 6.3.1.2), encoded by ATZin9_5G35620.

lipid remodeling, heat shock stress
- H2O, water [chloroplast] + [GL0501] MGDG(18:3(9Z,12Z,15Z)/18:3(9Z,12Z,15Z)) [chloroplastMembrane] => H+, proton [chloroplast] + [FA0101] FA 18:3(9Z,12Z,15Z) [chloroplastMembrane] + [GL0401] MGMG(0:0/18:3(9Z,12Z,15Z)) [chloroplast]. heat Inducible Lipase (EC 3.1.1.-), no gene assigned.

MetaCyc:L-methionine biosynthesis II
- Adenosine 5-triphosphate + Homoserine => Adenosine 5-diphosphate + H+, proton + O-Phosphohomoserine in the chloroplast. H-Ser kinase (EC 2.7.1.39), encoded by ATZin9_2G18590.
- 5-Methyltetrahydropteroyltri-L-glutamate + Homocysteine => L-Methionine + Tetrahydropteroyltri-L-glutamate in the chloroplast. 5-Methyltetrahydropteroyltri-L-glutamate:L-homocysteine S-methyltransferase (EC 2.1.1.14), encoded by ATZin9_5G28390.

MetaCyc:traumatin and (Z)-3-hexen-1-yl acetate biosynthesis
- O2, oxygen [chloroplast] + [FA0101] FA 18:3(9Z,12Z,15Z) [chloroplastMembrane] => [FA0200] FA 18:3;O2 [(9Z,11E,15Z)-(13S)-Hydroperoxyoctadeca-9,11,15-trienoate] [chloroplastMembrane]. 13-lipoperoxidase (EC 1.13.11.12), encoded by ATZin9_1G59800.
- O2, oxygen [chloroplast] + [FA0101] FA 18:3(9Z,12Z,15Z) [chloroplastMembrane] => [FA0200] FA 18:3;O2 [(9Z,11E,15Z)-(13S)-Hydroperoxyoctadeca-9,11,15-trienoate] [chloroplastMembrane]. 13-lipoperoxidase (EC 1.13.11.12), encoded by ATZin9_3G41110.

phosphatidic acid synthesis, chloroplast
- [FA0706] 16:0-acp [Hexadecanoyl-[acyl-carrier-protein]] [chloroplast] + [GP1005] LPA(16:0/0:0) [chloroplastMembrane] => holo-[acyl-carrier-protein] [chloroplast] + [GP1001] PA(16:0/16:0) [chloroplastMembrane]. 1-acyl-sn-glycerol-3-phosphate acyltransferase (EC 2.3.1.n4), encoded by ATZin9_4G38040.
- [FA0706] 16:0-acp [Hexadecanoyl-[acyl-carrier-protein]] [chloroplast] + [GP1005] LPA(18:1(9Z)/0:0), prokaryotic [chloroplastMembrane] => holo-[acyl-carrier-protein] [chloroplast] + [GP1001] PA(18:1(9Z)/16:0), prokaryotic [chloroplastMembrane]. 1-acyl-sn-glycerol-3-phosphate acyltransferase (EC 2.3.1.n4), encoded by ATZin9_4G38040.

MetaCyc:NADP biosynthesis
- Adenosine 5-triphosphate + NAD+ => NADP+ + Adenosine 5-diphosphate + H+, proton in the chloroplast. NAD kinase (EC 2.7.1.23), encoded by ATZin9_1G29890.

NADP synthesis
- Adenosine 5-triphosphate + NAD+ => NADP+ + Adenosine 5-diphosphate + H+, proton in the chloroplast. NAD kinase (EC 2.7.1.23), encoded by ATZin9_1G29890.

MetaCyc:nitrate reduction II (assimilatory)
- 8 H+, proton + 6 Reduced ferredoxin + Nitrite => 2 H2O, water + 6 Oxidized ferredoxin + Ammonia in the chloroplast. Fd-NO2 reductase (EC 1.7.7.1), encoded by ATZin9_2G17390.

nitrate assimilation
- 8 H+, proton + 6 Reduced ferredoxin + Nitrite => 2 H2O, water + 6 Oxidized ferredoxin + Ammonia in the chloroplast. Fd-NO2 reductase (EC 1.7.7.1), encoded by ATZin9_2G17390.

phosphatidylglycerophosphate synthesis, chloroplast
- sn-Glycerol 3-phosphate [chloroplast] + [GP1301] CDP-DG(18:1(9Z)/16:0), prokaryotic [chloroplastMembrane] => H+, proton [chloroplast] + Cytidine 5-monophosphate [chloroplast] + [GP0501] PGP(18:1(9Z)/16:0), prokaryotic [chloroplastMembrane]. phosphatidylglycerol-phosphate synthase (EC 2.7.8.5), encoded by ATZin9_2G39330.

NAD synthesis
- glycerone phosphate + iminoaspartate => 2 H2O, water + Orthophosphate + H+, proton + quinolinate in the chloroplast. Quinolinate synthase (EC 2.5.1.72), encoded by ATZin9_5G48800.
- 2 H+, proton + quinolinate + 5-Phosphoribosyl 1-pyrophosphate => Diphosphate, Pyrophosphate + CO2, carbon dioxide + Nicotinic acid ribonucleotide in the chloroplast. quinolinic acid phosphoribosyltransferase (EC 2.4.2.19), no gene assigned.

MetaCyc:L-glutamate biosynthesis IV
- NADH + alpha-Ketoglutarate, 2-Oxoglutarate + Glutamine + H+, proton => 2 Glutamate + NAD+ in the chloroplast. L-glutamate:NAD+ oxidoreductase (transaminating) (EC 1.4.1.14), encoded by ATZin9_5G51920.

MetaCyc:nitric oxide biosynthesis I (plants)
- NADPH + O2, oxygen + L-Arginine + H+, proton => H2O, water + NADP+ + N(omega)-Hydroxyarginine in the chloroplast. L-arginine,NADPH:oxygen oxidoreductase (N-(omega)-hydroxyarginine-forming), encoded by ATZin9_3G43030.
- NADPH + 2 O2, oxygen + H+, proton + 2 N(omega)-Hydroxyarginine => 2 H2O, water + NADP+ + 2 L-Citrulline + 2 Nitric oxide in the chloroplast. N-(omega)-Hydroxyarginine,NADPH:oxygen oxidoreductase (nitric-oxide-forming), encoded by ATZin9_3G43030.

MetaCyc:glutathione-peroxide redox reactions
- NADPH + H+, proton + Glutathione disulfide => NADP+ + 2 Glutathione in the chloroplast. glutathione:NADP+ oxidoreductase (EC 1.8.1.7), encoded by ATZin9_3G49920.
- Hydrogen peroxide + 2 Glutathione => 2 H2O, water + Glutathione disulfide in the chloroplast. glutathione:hydrogen-peroxide oxidoreductase, encoded by ATZin9_4G39270. Imported from aragem model, gpr from Uniprot

MetaCyc:urea degradation II
- H2O, water + 2 H+, proton + Urea => CO2, carbon dioxide + 2 Ammonia in the chloroplast. urea amidohydrolase, no gene assigned. Evidence and GPR from Uniprot or BRENDA

MetaCyc:L-methionine degradation I (to L-homocysteine)
- H2O, water + Adenosylhomocysteine => Adenosine + Homocysteine in the chloroplast. S-adenosyl-L-homocysteine hydrolase, no gene assigned. Evidence and GPR from Uniprot or BRENDA

MetaCyc:S-adenosyl-L-methionine salvage II
- H2O, water + Adenosylhomocysteine => Adenosine + Homocysteine in the chloroplast. S-adenosyl-L-homocysteine hydrolase, no gene assigned. Evidence and GPR from Uniprot or BRENDA
- 5-Methyltetrahydropteroyltri-L-glutamate + Homocysteine => L-Methionine + Tetrahydropteroyltri-L-glutamate in the chloroplast. 5-Methyltetrahydropteroyltri-L-glutamate:L-homocysteine S-methyltransferase (EC 2.1.1.14), encoded by ATZin9_5G28390.

MetaCyc:glycine degradation
- Serine => Pyruvate + Ammonia in the chloroplast. L-serine ammonia-lyase (EC 4.3.1.19), encoded by ATZin9_3G18890.

MetaCyc:L-alanine degradation II (to D-lactate)
- H2O, water + Glutamate + NAD+ => NADH + alpha-Ketoglutarate, 2-Oxoglutarate + H+, proton + Ammonia in the chloroplast. L-glutamate:NAD+ oxidoreductase (deaminating), encoded by ATZin9_5G51920. Imported from aragem model, gpr from Uniprot
- NADH + alpha-Ketoglutarate, 2-Oxoglutarate + H+, proton + Ammonia => H2O, water + Glutamate + NAD+ in the chloroplast. L-glutamate:NAD+ oxidoreductase (deaminating) (reversible), encoded by ATZin9_5G51920. Imported from aragem model, gpr from Uniprot

MetaCyc:L-glutamate degradation I
- H2O, water + Glutamate + NAD+ => NADH + alpha-Ketoglutarate, 2-Oxoglutarate + H+, proton + Ammonia in the chloroplast. L-glutamate:NAD+ oxidoreductase (deaminating), encoded by ATZin9_5G51920. Imported from aragem model, gpr from Uniprot
- NADH + alpha-Ketoglutarate, 2-Oxoglutarate + H+, proton + Ammonia => H2O, water + Glutamate + NAD+ in the chloroplast. L-glutamate:NAD+ oxidoreductase (deaminating) (reversible), encoded by ATZin9_5G51920. Imported from aragem model, gpr from Uniprot

MetaCyc:superoxide radicals degradation
- 2 H+, proton + 2 Superoxide => O2, oxygen + Hydrogen peroxide in the chloroplast. superoxide:superoxide oxidoreductase (EC 1.15.1.1), encoded by ATZin9_2G28670.
- O2, oxygen + Hydrogen peroxide => 2 H+, proton + 2 Superoxide in the chloroplast. superoxide:superoxide oxidoreductase (reversible) (EC 1.15.1.1), encoded by ATZin9_2G28670.

MetaCyc:UDP-alpha-D-glucuronate biosynthesis (from UDP-glucose)
- H2O, water + UDP-Glucose + 2 NAD+ => 2 NADH + UDP-glucuronate in the chloroplast. UDP-glucose:NAD+ 6-oxidoreductase, no gene assigned. Evidence and GPR from Uniprot or BRENDA

Pentose and glucuronate interconversions
- H2O, water + UDP-Glucose + 2 NAD+ => 2 NADH + UDP-glucuronate in the chloroplast. UDP-glucose:NAD+ 6-oxidoreductase, no gene assigned. Evidence and GPR from Uniprot or BRENDA
- Adenosine 5-triphosphate + H+, proton + D-Glucuronate => Adenosine 5-diphosphate + D-Glucuronate 1-phosphate in the chloroplast. ATP:D-glucuronate 1-phosphotransferase, no gene assigned. Evidence and GPR from Uniprot or BRENDA

MetaCyc:UDP-beta-L-rhamnose biosynthesis
- UDP-Glucose + 2 H+, proton => H2O, water + UDP-4-dehydro-6-deoxy-D-glucose in the chloroplast. UDP-glucose 4,6-hydro-lyase (UDP-4-dehydro-6-deoxy-D-glucose-forming), no gene assigned. Evidence and GPR from Uniprot or BRENDA

MetaCyc:malate-oxaloacetate shuttle I
- Malate + NAD+ => NADH + Oxaloacetate + H+, proton in the chloroplast. (S)-malate:NAD+ oxidoreductase (EC 1.1.1.37), encoded by ATZin9_3G43100.
- NADH + Oxaloacetate + H+, proton => Malate + NAD+ in the chloroplast. (S)-malate:NAD+ oxidoreductase (reversible) (EC 1.1.1.37), encoded by ATZin9_3G43100.

MetaCyc:allantoin degradation to glyoxylate II
- H2O, water + H+, proton + (S)-Ureidoglycine => (S)-Ureidoglycolate + Ammonia in the chloroplast. ureidoglycine aminohydrolase;, no gene assigned. Evidence and GPR from Uniprot or BRENDA
- H2O, water + 2 H+, proton + (S)-Ureidoglycolate => Glyoxylate + CO2, carbon dioxide + 2 Ammonia in the chloroplast. (S)-ureidoglycolate amidohydrolase (decarboxylating), no gene assigned. Evidence and GPR from Uniprot or BRENDA

MetaCyc:L-asparagine degradation I
- H2O, water + L-Asparagine => Aspartate + Ammonia in the chloroplast. L-asparagine amidohydrolase, no gene assigned. Evidence and GPR from Uniprot or BRENDA

MetaCyc:glutathione biosynthesis
- Adenosine 5-triphosphate + Glutamate + Cysteine => Adenosine 5-diphosphate + Orthophosphate + gamma-L-Glutamyl-L-cysteine in the chloroplast. L-glutamate:L-cysteine gamma-ligase (ADP-forming) (EC 6.3.2.2), encoded by ATZin9_4G30490.
- Adenosine 5-triphosphate + Glycine + gamma-L-Glutamyl-L-cysteine => Adenosine 5-diphosphate + Orthophosphate + Glutathione + 2 H+, proton in the chloroplast. gamma-L-glutamyl-L-cysteine:glycine ligase (ADP-forming), encoded by ATZin9_5G33600. Imported from aragem model, gpr from Uniprot

MetaCyc:L-asparagine biosynthesis I
- H2O, water + Adenosine 5-triphosphate + Aspartate + Glutamine => Adenosine 5-monophosphate + Diphosphate, Pyrophosphate + Glutamate + H+, proton + L-Asparagine in the chloroplast. L-aspartate:L-glutamine amido-ligase (AMP-forming) (EC 6.3.5.4), no gene assigned.

MetaCyc:L-serine biosynthesis II
- Pyruvate + H+, proton + Serine => L-Alanine + Hydroxypyruvate in the chloroplast. L-serine:pyruvate aminotransferase, no gene assigned. Evidence and GPR from Uniprot or BRENDA
- L-Alanine + Hydroxypyruvate => Pyruvate + H+, proton + Serine in the chloroplast. L-serine:pyruvate aminotransferase (reversible), no gene assigned. Evidence and GPR from Uniprot or BRENDA

MetaCyc:L-arginine degradation I (arginase pathway)
- alpha-Ketoglutarate, 2-Oxoglutarate + L-Ornithine + H+, proton => Glutamate + L-glutamic in the chloroplast. L-ornithine:2-oxo-acid aminotransferase, no gene assigned. Evidence and GPR from Uniprot or BRENDA
- Glutamate + L-glutamic => alpha-Ketoglutarate, 2-Oxoglutarate + L-Ornithine + H+, proton in the chloroplast. L-ornithine:2-oxo-acid aminotransferase (reversible), no gene assigned. Evidence and GPR from Uniprot or BRENDA

MetaCyc:L-ornithine biosynthesis II
- alpha-Ketoglutarate, 2-Oxoglutarate + L-Ornithine + H+, proton => Glutamate + L-glutamic in the chloroplast. L-ornithine:2-oxo-acid aminotransferase, no gene assigned. Evidence and GPR from Uniprot or BRENDA
- Glutamate + L-glutamic => alpha-Ketoglutarate, 2-Oxoglutarate + L-Ornithine + H+, proton in the chloroplast. L-ornithine:2-oxo-acid aminotransferase (reversible), no gene assigned. Evidence and GPR from Uniprot or BRENDA

MetaCyc:pyruvate fermentation to (S)-lactate
- (S)-Lactate + NAD+ => NADH + Pyruvate + 2 H+, proton in the chloroplast. (S)-lactate:NAD+ oxidoreductase, no gene assigned. Evidence and GPR from Uniprot or BRENDA
- NADH + Pyruvate + 2 H+, proton => (S)-Lactate + NAD+ in the chloroplast. (S)-lactate:NAD+ oxidoreductase (reversible), no gene assigned. Evidence and GPR from Uniprot or BRENDA

MetaCyc:4-aminobutanoate degradation IV
- H2O, water + Succinate semialdehyde + NAD+ => NADH + Succinate + H+, proton in the chloroplast. succinate-semialdehyde:NAD+ oxidoreductase, no gene assigned. Evidence and GPR from Uniprot or BRENDA

MetaCyc:glycine biosynthesis
- L-Threonine => Glycine + Acetaldehyde in the chloroplast. L-threonine acetaldehyde-lyase (glycine-forming), no gene assigned. Evidence and GPR from Uniprot or BRENDA
- Glycine + Acetaldehyde => L-Threonine in the chloroplast. L-threonine acetaldehyde-lyase (glycine-forming) (reversible), no gene assigned. Evidence and GPR from Uniprot or BRENDA

MetaCyc:D-mannose degradation I
- 2 H+, proton + D-Mannose 6-phosphate => D-Fructose 6-phosphate in the chloroplast. D-mannose-6-phosphate aldose-ketose-isomerase, no gene assigned. Evidence and GPR from Uniprot or BRENDA

MetaCyc:mannitol biosynthesis
- 2 H+, proton + D-Mannose 6-phosphate => D-Fructose 6-phosphate in the chloroplast. D-mannose-6-phosphate aldose-ketose-isomerase, no gene assigned. Evidence and GPR from Uniprot or BRENDA
- NADPH + 3 H+, proton + D-Mannose 6-phosphate => NADP+ + D-Mannitol 1-phosphate in the chloroplast. D-mannitol-1-phosphate:NADP+ 6-oxidoreductase, no gene assigned. Evidence and GPR from Uniprot or BRENDA

MetaCyc:mannitol degradation II
- 2 H+, proton + D-Mannose 6-phosphate => D-Fructose 6-phosphate in the chloroplast. D-mannose-6-phosphate aldose-ketose-isomerase, no gene assigned. Evidence and GPR from Uniprot or BRENDA

Aminobenzoate degradation
- NADPH + O2, oxygen + H+, proton + Phenol => H2O, water + NADP+ + Catechol in the chloroplast. phenol,NADPH:oxogen oxidoreductase (2-hydroxylating), no gene assigned. Evidence and GPR from Uniprot or BRENDA

MetaCyc:trehalose biosynthesis I
- UDP-Glucose + D-Glucose 6-phosphate => Uridine diphosphate + H+, proton + alpha,alpha'-Trehalose 6-phosphate in the chloroplast. UDP-glucose:D-glucose-6-phosphate 1-alpha-D-glucosyltransferase, no gene assigned. Evidence and GPR from Uniprot or BRENDA

MetaCyc:glycerol-3-phosphate shuttle
- NADH + H+, proton + glycerone phosphate => sn-Glycerol 3-phosphate + NAD+ in the chloroplast. sn-Glycerol-3-phosphate:NAD+ 2-oxidoreductase (EC 1.1.1.8), no gene assigned.

MetaCyc:glycerol degradation I
- Adenosine 5-triphosphate + Glycerol => Adenosine 5-diphosphate + H+, proton + sn-Glycerol 3-phosphate in the chloroplast. ATP:glycerol 3-phosphotransferase, no gene assigned. Evidence and GPR from Uniprot or BRENDA
- Adenosine 5-diphosphate + H+, proton + sn-Glycerol 3-phosphate => Adenosine 5-triphosphate + Glycerol in the chloroplast. ATP:glycerol 3-phosphotransferase (reversible), no gene assigned. Evidence and GPR from Uniprot or BRENDA

MetaCyc:GDP-L-fucose biosynthesis I (from GDP-D-mannose)
- GDP-mannose => H2O, water + GDP-4-dehydro-6-deoxy-D-mannose in the chloroplast. GDP-alpha-D-mannose 4,6-hydro-lyase (GDP-4-dehydro-alpha-D-rhamnose-forming);, no gene assigned. Evidence and GPR from Uniprot or BRENDA

MetaCyc:L-cysteine biosynthesis I
- O-Acetyl-L-serine + Hydrosulfide => Acetate + Cysteine in the chloroplast. O3-acetyl-L-serine:hydrogen-sulfide 2-amino-2-carboxyethyltransferase; (EC 2.5.1.47), encoded by ATZin9_2G43820.

MetaCyc:glutathione degradation
- H2O, water + Cys-Gly => Glycine + Cysteine in the chloroplast. L-cysteinylglycine dipeptidase, encoded by ATZin9_4G38380. Imported from aragem model, gpr from Uniprot
- H2O, water + Cys-Gly => Glycine + Cysteine in the chloroplast. L-cysteinylglycine dipeptidase, encoded by ATZin9_4G38390. Imported from aragem model, gpr from Uniprot

MetaCyc:pyrimidine nucleobases salvage I
- Diphosphate, Pyrophosphate + Uridine 5-phosphate => 5-Phosphoribosyl 1-pyrophosphate + Uracil in the chloroplast. UMP:diphosphate phospho-alpha-D-ribosyltransferase, encoded by ATZin9_3G49210.
- 5-Phosphoribosyl 1-pyrophosphate + Uracil => Diphosphate, Pyrophosphate + Uridine 5-phosphate in the chloroplast. UMP:diphosphate phospho-alpha-D-ribosyltransferase (reversible), encoded by ATZin9_3G49210.

MetaCyc:pyrimidine salvage pathway
- Diphosphate, Pyrophosphate + Uridine 5-phosphate => 5-Phosphoribosyl 1-pyrophosphate + Uracil in the chloroplast. UMP:diphosphate phospho-alpha-D-ribosyltransferase, encoded by ATZin9_3G49210.
- 5-Phosphoribosyl 1-pyrophosphate + Uracil => Diphosphate, Pyrophosphate + Uridine 5-phosphate in the chloroplast. UMP:diphosphate phospho-alpha-D-ribosyltransferase (reversible), encoded by ATZin9_3G49210.

MetaCyc:adenosine deoxyribonucleotides de novo biosynthesis I
- Adenosine 5-triphosphate + dADP => Adenosine 5-diphosphate + dATP in the chloroplast. ATP:dADP phosphotransferase (EC 2.7.4.6), encoded by ATZin9_5G61400.

MetaCyc:phytate degradation I
- H2O, water + Inositol 1-phosphate => Orthophosphate + 2 H+, proton + myo-Inositol in the chloroplast. 1D-myo-inositol 1-phosphate phosphohydrolase, encoded by ATZin9_1G37770. Imported from aragem model, gpr from Uniprot

MetaCyc:D-myo-inositol (1,4,5)-trisphosphate degradation
- H2O, water + myo-Inositol 4-phosphate => Orthophosphate + 2 H+, proton + myo-Inositol in the chloroplast. 1D-myo-inositol 4-phosphate phosphohydrolase, encoded by ATZin9_1G37770. Imported from aragem model, gpr from Uniprot

MetaCyc:myo-inositol biosynthesis
- H2O, water + 1D-myo-Inositol 3-phosphate => Orthophosphate + 2 H+, proton + myo-Inositol in the chloroplast. 1D-myo-inositol 3-phosphate phosphohydrolase, encoded by ATZin9_1G37770. Imported from aragem model, gpr from Uniprot

MetaCyc:photosynthesis light reactions I (plastocyanin)
- NADP+ + H+, proton + 2 Reduced ferredoxin => NADPH + 2 Oxidized ferredoxin in the chloroplast. Ferredoxin:NADP+ oxidoreductase (EC 1.18.1.2), encoded by ATZin9_1G28430 and ATZin9_5G64330.
- NADPH + 2 Oxidized ferredoxin => NADP+ + H+, proton + 2 Reduced ferredoxin in the chloroplast. Ferredoxin:NADP+ oxidoreductase (reversible) (EC 1.18.1.2), encoded by ATZin9_1G28430 and ATZin9_5G64330.

MetaCyc:guanine and guanosine salvage III
- Adenosine 5-triphosphate + H+, proton + Guanosine => Adenosine 5-diphosphate + GMP in the chloroplast. ATP:guanosine 5'-phosphotransferase, no gene assigned. Evidence and GPR from Uniprot or BRENDA

MetaCyc:homocysteine and cysteine interconversion
- Homocysteine + Serine => H2O, water + Cystathionine in the chloroplast. L-serine hydro-lyase (adding homocysteine; L-cystathionine-forming), encoded by ATZin9_2G43820. Evidence and GPR from Uniprot or BRENDA
- H2O, water + Cystathionine => Homocysteine + Serine in the chloroplast. L-serine hydro-lyase (adding homocysteine; L-cystathionine-forming) (reversible), encoded by ATZin9_2G43820. Evidence and GPR from Uniprot or BRENDA

MetaCyc:ketogenesis
- (S)-3-Hydroxy-3-methylglutaryl-CoA => [FA0705] CoA 2:0 [Acetyl coenzyme A] + 4 H+, proton + Acetoacetate in the chloroplast. (S)-3-hydroxy-3-methylglutaryl-CoA acetoacetate-lyase (acetyl-CoA-forming), no gene assigned. Evidence and GPR from Uniprot or BRENDA
- H2O, water + [FA0705] CoA 2:0 [Acetyl coenzyme A] + Acetoacetyl-CoA => (S)-3-Hydroxy-3-methylglutaryl-CoA + CoA in the chloroplast. acetyl-CoA:acetoacetyl-CoA C-acetyltransferase (thioester-hydrolysing, carboxymethyl-forming), no gene assigned. Evidence and GPR from Uniprot or BRENDA

Styrene degradation
- 2 H+, proton + Acetoacetate + Fumarate => H2O, water + 4-Fumarylacetoacetate in the chloroplast. 4-fumarylacetoacetate fumarylhydrolase, no gene assigned. Evidence and GPR from Uniprot or BRENDA
- H2O, water + H+, proton + Acrylamide => Acrylic acid + Ammonia in the chloroplast. AMID5, no gene assigned. Evidence and GPR from Uniprot or BRENDA